# Cardiolipin Biosynthesis CL(a-13:0/a-15:0/18:2(9Z,11Z)/i-17:0) (SMP0043978, PW044882)

Organism: Homo sapiens
Category: Disease

## Summary
Cardiolipin (CL) is an important component of the inner mitochondrial membrane where it constitutes about 20% of the total lipid composition. It is essential for the optimal function of numerous enzymes that are involved in mitochondrial energy metabolism. (Wikipedia) Cardiolipin biosynthesis occurs mainly in the mitochondria, but there also exists an alternative synthesis route for CDP-diacylglycerol that takes place in the endoplasmic reticulum. This second route may supplement this pathway. All membrane-localized enzymes are coloured dark green in the image. First, dihydroxyacetone phosphate (or glycerone phosphate) from glycolysis is used by the cytosolic enzyme glycerol-3-phosphate dehydrogenase [NAD(+)] to synthesize sn-glycerol 3-phosphate. Second, the mitochondrial outer membrane enzyme glycerol-3-phosphate acyltransferase esterifies an acyl-group to the sn-1 position of sn-glycerol 3-phosphate to form 1-acyl-sn-glycerol 3-phosphate (lysophosphatidic acid or LPA). Third, the enzyme 1-acyl-sn-glycerol-3-phosphate acyltransferase converts LPA into phosphatidic acid (PA or 1,2-diacyl-sn-glycerol 3-phosphate) by esterifying an acyl-group to the sn-2 position of the glycerol backbone. PA is then transferred to the inner mitochondrial membrane to continue cardiolipin synthesis. Fourth, magnesium-dependent phosphatidate cytidylyltransferase catalyzes the conversion of PA into CDP-diacylglycerol. Fifth, CDP-diacylglycerol--glycerol-3-phosphate 3-phosphatidyltransferase synthesizes phosphatidylglycerophosphate (PGP). Sixth, phosphatidylglycerophosphatase and protein-tyrosine phosphatase dephosphorylates PGP to form phosphatidylglycerol (PG). Last, cardiolipin synthase catalyzes the synthesis of cardiolipin by transferring a phosphatidyl group from a second CDP-diacylglycerol to PG. It requires a divalent metal cation cofactor. Newly synthesized cardiolipins undergo remodeling, a process carried out by the enzyme tafazzin. A mutated tafazzin gene disrupts this post-synthetic remodeling and causes Barth syndrome (BTHS), an X-linked human disease (PMID: 16973164). BTHS patients seem to lack acyl specificity and consequently, many potential cardiolipin species can exist (PMID: 16226238).

## Reactions and transport
1. NADH + Dihydroxyacetone phosphate + Hydrogen Ion => NAD + Glycerol 3-phosphate; catalysed by Glycerol-3-phosphate dehydrogenase [NAD(+)], cytoplasmic (GPD1)
2. Anteisotridecanoyl-CoA + Glycerol 3-phosphate => Coenzyme A + LPA(a-13:0/0:0); catalysed by Glycerol-3-phosphate acyltransferase 1, mitochondrial (GPAM)
3. Anteisopentadecanoyl-CoA + LPA(a-13:0/0:0) => Coenzyme A + PA(a-13:0/a-15:0); catalysed by 1-acyl-sn-glycerol-3-phosphate acyltransferase epsilon (AGPAT5)
4. Cytidine triphosphate + PA(a-13:0/a-15:0) => CDP-DG(a-13:0/a-15:0) + Pyrophosphate; catalysed by Phosphatidate cytidylyltransferase 2 (CDS2); EC 2.7.7.41
5. CDP-DG(a-13:0/a-15:0) + Glycerol 3-phosphate => Cytidine monophosphate + PGP(a-13:0/a-15:0); catalysed by CDP-diacylglycerol--glycerol-3-phosphate 3-phosphatidyltransferase, mitochondrial (PGS1); EC 2.7.8.5
6. Water + PGP(a-13:0/a-15:0) => PG(a-13:0/a-15:0) + Phosphate; catalysed by Phosphatidylglycerophosphatase and protein-tyrosine phosphatase 1 (PTPMT1)
7. PG(a-13:0/a-15:0) + CDP-DG(18:2(9Z,11Z)/i-17:0) => Cytidine monophosphate + CL(a-13:0/a-15:0/18:2(9Z,11Z)/i-17:0); catalysed by Cardiolipin synthase (CRLS1)

## Linked pathways
Glycolysis via Dihydroxyacetone phosphate

## Proteins
Phosphatidate cytidylyltransferase 2 (CDS2, O95674); Cardiolipin synthase (CRLS1, Q9UJA2); CDP-diacylglycerol--glycerol-3-phosphate 3-phosphatidyltransferase, mitochondrial (PGS1, Q32NB8); Glycerol-3-phosphate acyltransferase 1, mitochondrial (GPAM, Q9HCL2); Glycerol-3-phosphate dehydrogenase [NAD(+)], cytoplasmic (GPD1, P21695); Phosphatidylglycerophosphatase and protein-tyrosine phosphatase 1 (PTPMT1, Q8WUK0); 1-acyl-sn-glycerol-3-phosphate acyltransferase epsilon (AGPAT5, Q9NUQ2)

## Metabolites
Anteisopentadecanoyl-CoA; Anteisotridecanoyl-CoA; CDP-DG(18:2(9Z,11Z)/i-17:0); CDP-DG(a-13:0/a-15:0); CL(a-13:0/a-15:0/18:2(9Z,11Z)/i-17:0); Coenzyme A; Cytidine monophosphate; Cytidine triphosphate; Dihydroxyacetone phosphate; Glycerol 3-phosphate; Hydrogen Ion; LPA(a-13:0/0:0); NAD; NADH; PA(a-13:0/a-15:0); PG(a-13:0/a-15:0); PGP(a-13:0/a-15:0); Phosphate; Pyrophosphate; Water

## References
PMID 16678169, PMID 21173190, PMID 22409430, PMID 18238778, PMID 16460752, PMID 24549054, PMID 7772607, PMID 14702039, PMID 17974005